One subsystem of AGORA2 Cutibacterium acnes HL087PA3, a genome-scale metabolic model of Cutibacterium acnes HL087PA3, version 2.01: 7 reactions and 10 genes.

1. Acylneuraminyl hydrolase
   N-acetylneuraminate + GT1b ⇌ GQ1 + Water  (cytosol)
   Genes: HMPREF9581_RS02035

2. Acylneuraminyl hydrolase
   N-acetylneuraminate + D-galactosyl-N-acylsphingosine + proton ⇌ N-Acetylneuraminyl-Galactosylceramide + Water  (cytosol)
   Genes: HMPREF9581_RS02035

3. beta-D-mannoside mannohydrolase
   beta-D-Mannoside + Water ⇌ D-Mannose + ROH  (cytosol)
   Genes: WP_002517802.1 or HMPREF9581_RS02230

4. D-Glucoside glucohydrolase, EC 3.2.1.20, 3.2.1.22
   D-Glucoside + Water ⇌ D-glucose + ROH  (cytosol)
   Genes: HMPREF9581_RS02230 or WP_002517802.1

5. beta-L-galactose-1-phosphate phosphohydrolase
   D-galactopyranose 1-phosphate + Water ⇌ L-Galactose + hydrogenphosphate  (cytosol)
   Genes: WP_032500099.1

6. D-Fuconate hydro-lyase
   D-Fuconate ⇌ 2-Dehydro-3-deoxy-D-fuconate + Water  (cytosol)
   Genes: WP_002518528.1

7. D-Galactosyl-N-acetyl-D-galactosaminyl-(N-acetylneuraminyl)-D- galactosyl-D-glucosylceramide galactohydrolase
   ganglioside GM1 + Water ⇌ N-Acetyl-D-galactosaminyl-1,4-beta-N-acetylneuraminyl-2,3-alpha-D- galactosyl-1,4-beta-D-glucosylceramide + D-Galactose  (cytosol)
   Genes: HMPREF9581_RS04220 or WP_002525147.1 or HMPREF9581_RS03670 or WP_002525148.1 or HMPREF9581_RS03675

Genes: HMPREF9581_RS02035, WP_002517802.1, HMPREF9581_RS02230, WP_032500099.1, WP_002518528.1, HMPREF9581_RS04220, WP_002525147.1, HMPREF9581_RS03670, WP_002525148.1, HMPREF9581_RS03675

Subsystem: N-glycan degradation